# Degradation of aromatic compounds - Pezoporus occidentalis (night parrot)
KEGG pathway pocc01220
Organism: Pezoporus occidentalis (night parrot) (Eukaryotes > Animals > Birds > Psittaciformes)
Genes are placed on KEGG's reference pathway by orthology. The organism may not use every step.
Only part of this genome's gene assignments is listed here.
Class: Pathway map

Reactions
* epsilon-Caprolactone => 6-Hydroxyhexanoic acid. epsilon-Caprolactone + H2O <=> 6-Hydroxyhexanoic acid (R03751, EC 3.1.1.17). Catalysed by gluconolactonase: RGN (134168671), 134168672.
* 6-Hydroxyhexanoic acid => Adipate semialdehyde. 6-Hydroxyhexanoic acid + NADP+ <=> Adipate semialdehyde + NADPH + H+ (R05231, EC 1.1.1.2). Catalysed by alcohol dehydrogenase (NADP+): AKR1A1 (134165817).
